One subsystem of NP_bin_60_pep (JianfengLiu1/Biohydrogen_GEMs_iMeta), a genome-scale metabolic model of an organism or community that the file does not name: 1 reaction.
The model file names no subsystems; reactions are grouped by the subsystem or pathway that their identifiers have in BiGG, VMH, KEGG or MetaCyc, so a group may be only a fragment of its pathway.

Boundary reactions, cytosol, leaves the system: 4-Hydroxy-benzyl alcohol.

Subsystem: Intracellular demand